Pentose and glucuronate interconversions in an organism or community that the file does not name
Subsystem of Bacteroides_SEED_model (alejandrocs98/masters-thesis), a genome-scale metabolic model of an organism or community that the file does not name. It holds 15 reactions and 22 genes.
The model file names no subsystems; reactions are grouped by the subsystem or pathway that their identifiers have in BiGG, VMH, KEGG or MetaCyc, so a group may be only a fragment of its pathway.

1. UDP glucose NAD plus 6 oxidoreductase (rxn00211_c0), EC 1.1.1.22
   H2O + 2 NAD + UDP-glucose <-> 2 NADH + 3 H+ + UDPglucuronate  (cytosol_0)
   Genes: BcWH2_03385 or BcWH2_04470

2. ATP:D-ribulose 5-phosphotransferase (rxn01114_c0), EC 2.7.1.16, 2.7.1.47
   ATP + D-Ribulose <-> ADP + H+ + D-Ribulose5-phosphate  (cytosol_0)
   Genes: BcWH2_04142

3. L Arabinose aldose ketose isomerase (rxn01292_c0), EC 5.3.1.4
   L-Arabinose <-> L-Ribulose  (cytosol_0)
   Genes: BcWH2_04143 or BcWH2_04159

4. ATP:L-ribulose 5-phosphotransferase (rxn01763_c0), EC 2.7.1.16
   ATP + L-Ribulose <-> ADP + H+ + L-ribulose-5-phosphate  (cytosol_0)
   Genes: BcWH2_04142

5. L-ribulose-5-phosphate 4-epimerase (rxn04082_c0), EC 5.1.3.4
   L-ribulose-5-phosphate <-> D-Xylulose5-phosphate  (cytosol_0)
   Genes: BcWH2_04144 or BcWH2_05020

6. ATP:D-xylulose 5-phosphotransferase (rxn01199_c0), EC 2.7.1.17
   ATP + D-Lyxulose <-> ADP + H+ + D-Xylulose5-phosphate  (cytosol_0)
   Genes: BcWH2_03325

7. L-ribulose-5-phosphate 3-epimerase (rxn02321_c0), EC 5.-.-.-, 5.1.3.1, 5.1.3.22
   L-ribulose-5-phosphate <-> L-Xylulose 5-phosphate  (cytosol_0)
   Genes: BcWH2_00894 or BcWH2_02993 or BcWH2_04158 or BcWH2_04147

8. D xylose aldose ketose isomerase (rxn01044_c0), EC 5.3.1.5
   Xylose <-> D-Lyxulose  (cytosol_0)
   Genes: BcWH2_03326 or BcWH2_05451

9. D Galacturonate aldose ketose isomerase (rxn01457_c0), EC 5.3.1.12
   D-Galacturonate <-> D-Tagaturonate  (cytosol_0)
   Genes: BcWH2_03362

10. D-Altronate:NAD+ 3-oxidoreductase (rxn01857_c0), EC 1.1.1.58
   NAD + D-Altronate <-> NADH + H+ + D-Tagaturonate  (cytosol_0)
   Genes: BcWH2_03364

11. ATP L xylulose 1 phosphotransferase (rxn01390_c0), EC 2.7.1.5
   ATP + L-Lyxulose <-> ADP + H+ + L-Xylulose 1-phosphate  (cytosol_0)
   Genes: BcWH2_05142

12. D-Mannonate:NAD+ 5-oxidoreductase (rxn01775_c0), EC 1.1.1.57
   NAD + D-Mannonate <-> NADH + H+ + D-Fructuronate  (cytosol_0)
   Genes: BcWH2_01868 or BcWH2_00412

13. D glucuronate aldose ketose isomerase (rxn01080_c0), EC 5.3.1.12
   Glucuronate <-> D-Fructuronate  (cytosol_0)
   Genes: BcWH2_03362

14. D-mannonate hydro-lyase (rxn03885_c0), EC 4.2.1.8
   D-Mannonate -> H2O + 2-keto-3-deoxygluconate  (cytosol_0)
   Genes: BcWH2_01867 or BcWH2_00413

15. 2-Dehydro-3-deoxy-D-gluconate:NAD+ 5-oxidoreductase (rxn01124_c0), EC 1.1.1.125, 1.1.1.127
   NAD + 2-keto-3-deoxygluconate <-> NADH + H+ + 2,5-Diketo-3-deoxy-D-gluconate  (cytosol_0)
   Genes: BcWH2_00794 or BcWH2_00794